AGORA2 Streptococcus agalactiae CCUG 44050, a genome-scale metabolic model of Streptococcus agalactiae CCUG 44050: subsystems with one or two reactions

Benzoate degradation
- 2-Hydroxymuconate <-> 4-Oxalocrotonate in the cytosol. 4-oxalocrotonate tautomerase (EC 5.3.2.6), encoded by SAG0068_RS118945.

Zeatin biosynthesis
- ATP + Dimethylallyl diphosphate + H+ <-> Isopentenyladenosine-5-triphosphate + Diphosphate in the cytosol. 2-Isopentenyl-diphosphate:ATP delta2-isopentenyltransferase, encoded by folP [WP_000690157.1] or SAG0068_RS118770.
- ADP + Dimethylallyl diphosphate + H+ <-> Isopnetenyladenosine-5-diphosphate + Diphosphate in the cytosol. 2-Isopentenyl-diphosphate:ADP delta2-isopentenyltransferase, encoded by SAG0068_RS118770 or folP [WP_000690157.1].

Toluene degradation
- (Hydroxymethylphenyl)succinyl-CoA + NAD+ <-> Benzoylsuccinyl-CoA + H+ + NADH in the cytosol. (3S)-3-Hydroxyacyl-CoA:NAD+ oxidoreductase, encoded by SAG0068_RS112035.
- 4-Methylmuconolactone <-> 3-Methylmuconolactone in the cytosol. 4-Carboxymethyl-4-methylbut-2-en-1,4-olide methylmutase, encoded by WP_001182532.1.

Carbon fixation pathways in prokaryotes
- 3-hydroxypropanoyl-CoA(4-) <-> H2O + acryloyl-CoA(4-) in the cytosol. 3-Hydroxypropionyl-CoA hydro-lyase, encoded by WP_000667365.1.

Aminobenzoate degradation
- 4-nitrophenyl phosphate(2-) + H2O -> H+ + phosphate + 4-Hydroxynitrobenzene, p-Nitrophenol in the cytosol. 4-Nitrophenyl phosphate phosphohydrolase (EC 3.1.3.1, 3.1.3.2, 3.1.3.41), encoded by QOR44_RS06790 [WP_000721261.1].
- Benzaldehyde cyanohydrin <-> Benzaldehyde + hydrogen cyanide in the cytosol. Mandelonitrile benzaldehyde-lyase, encoded by WP_000934329.1.

Plant polysaccharide degradation
- Apigenin 7-O-beta-D-glucoside + UDP-apiose <-> Apigenin 7-O-[beta-D-apiosyl-(1->2)-beta-D-glucoside] + H+ + UDP in the cytosol. UDP-apiose:apigenin 7-O-beta-D-glucoside 2-O-beta-D-apiofuranosyltransferase, encoded by SAG0068_RS115170.
- Digalacturonate + H2O <-> 2 D-Galacturonate in the cytosol. Digalacturonate hydrolase, encoded by SAG0068_RS116275.

N-glycan degradation
- CMP-N-acetyl-beta-neuraminate(2-) + alpha-N-acetylneuraminosyl-(2->3)-beta-D-galactosyl-(1->4)-beta-D-glucosylceramide(1-) <-> CMP + GD3 + H+ in the cytosol. CMP-N-acetylneuraminate:alpha-N-acetylneuraminyl-2,3-beta-D-galactoside alpha-2,8-N-acetylneuraminyltransferase, encoded by SAG0068_RS117905.
- alpha-N-Acetylneuraminyl-2,3-beta-D-galactosyl-R + CMP-N-acetyl-beta-neuraminate(2-) <-> alpha-N-Acetylneuraminyl-2,8-alpha-N-acetylneuraminyl-2,3-beta-D- galactosyl-R + CMP + H+ in the cytosol. CMP-N-acetylneuraminate:alpha-N-acetylneuraminyl-2,3-beta-D-galactoside alpha-2,8-N-acetylneuraminyltransferase, encoded by SAG0068_RS117905.

Biotin metabolism
- Holocarboxylase (biotin covalent bound to Lys residue of apoC) + ATP + Bicarbonate -> ADP + Carboxybiotin-carboxyl-carrier protein + H+ + phosphate in the cytosol. biotin-carboxyl-carrier-protein:carbon-dioxide ligase (ADP-forming), encoded by (SAG0068_RS114670 and SAG0068_RS114935 and SAG0068_RS114945 and unknown gene) or WP_001084004.1.
- S-Adenosyl-L-methionine + Dethiobiotin + Sulfur -> Biotin + 5-Deoxyadenosine + H+ + L-methionine in the cytosol. Biotin synthase (EC 2.8.1.6), encoded by SAG0068_RS118070 or WP_000009965.1.

Atrazine degradation
- Biuret + H2O <-> Allophanate + Ammonium in the cytosol. biuret amidohydrolase, encoded by SAG0068_RS117045 or WP_000594936.1 or def [WP_001272875.1] or SAG0068_RS115455.
- Biuret + H2O + H+ <-> CO2 + Ammonium + Urea in the cytosol. Biuret amidohydrolase, encoded by SAG0068_RS115455 or def [WP_001272875.1] or WP_000594936.1 or SAG0068_RS117045.

C5-branched dibasic acid metabolism
- (3S)-Citryl-CoA <-> Acetyl-CoA + H+ + Oxaloacetate in the cytosol. (3S)-citryl-CoA oxaloacetate-lyase (acetyl-CoA-forming), encoded by WP_000134317.1 or SAG0068_RS112690.
- 2-Oxobutanoate + CO2 <-> H+ + Methyloxaloacetate in the cytosol. methyloxaloacetate carboxy-lyase (2-oxobutanoate-forming), encoded by SAG0068_RS115410 or WP_000348826.1.

Steroid metabolism
- 25(S)-trihydroxycoprostanoyl-CoA + NAD+ <-> 3a,7a-Dihydroxy-5b-24-oxocholestanoyl-CoA + H+ + NADH in the cytosol. 3alpha,7alpha,24-trihydroxy-5beta-cholestanoyl-CoA oxidoreductase (NAD), encoded by SAG0068_RS112035.

tRNA Charging
- L-Glutamyl-tRNA(Glu) + H+ + NADPH -> L-Glutamate 1-semialdehyde + NADP+ + tRNA (Glu) in the cytosol. glutamyl-tRNA reductase (EC 1.2.1.70), no gene assigned.
- ATP + L-glutamate + tRNA (Glu) -> AMP + L-Glutamyl-tRNA(Glu) + Diphosphate in the cytosol. Glutamyl-tRNA synthetase (EC 6.1.1.17), encoded by SAG0068_RS119750.

Sphingolipid metabolism
- H2O + sphingomyelin betaine -> choline phosphate(1-) + N-acylsphingosine + H+ in the cytosol. Sphingomyelin Phosphodiesterase (EC 3.1.4.12), encoded by WP_000033919.1 or SAG0068_RS115635.

Bile acid synthesis
- 3a,7a-Dihydroxy-5b-24-oxocholestanoyl-CoA + CoA -> chenodeoxycholoyl coenzyme a + Propanoyl-CoA in the cytosol. Propanoyl Coenzyme A C-Acyltransferase cytosolic, encoded by WP_000136506.1.
- NAD+ + 5beta-cholestane-3alpha,7alpha,26-triol <-> H+ + NADH + 3alpha,7alpha-dihydroxy-5beta-cholestan-26-al in the cytosol. Alcohol Dehydrogenase Bile Acid Biosynthesis, encoded by QOR44_RS07990 [WP_001200719.1] or SAG0068_RS115855 or SAG0068_RS115850.

Biosynthesis of siderophore group nonribosomal peptides
- H2O + Isochorismate -> 2,3-Dihydro-2,3-dihydroxybenzoate + Pyruvate in the cytosol. isochorismatase (EC 3.3.2.1), encoded by WP_000128173.1 or SAG0068_RS112100 or WP_000158740.1.

Lipopolysaccharide biosynthesis
- CTP + 3-Deoxy-D-manno-2-octulosonate -> CMP-3-deoxy-D-manno-octulosonate + Diphosphate in the cytosol. 3-deoxy-manno-octulosonate cytidylyltransferase (EC 2.7.7.38), encoded by WP_000664688.1 or SAG0068_RS116230.
- dTDP-4-dehydro-6-deoxy-L-mannose(2-) + H+ + NADPH <-> dTDP-L-rhamnose + NADP+ in the cytosol. dTDP-4-dehydrorhamnose reductase, reversible (EC 1.1.1.133), encoded by SAG0068_RS116445 or SAG0068_RS116445.

Histone phosphorylation
- Protein serine <-> [Protein]-D-serine in the cytosol. [Protein]-L-serine epimerase, encoded by SAG0068_RS112375 or racE [WP_000378351.1].
- ATP + Protein histidine -> ADP + H+ + Protein N-pros-phosphohistidine in the cytosol. ATP:protein-L-histidine N(pi)-phosphotransferase, encoded by SAG0068_RS121285 or WP_017645495.1.

Limonene and pinene degradation
- cis-2-Methyl-5-isopropylhexa-2,5-dienal + H2O + NAD+ <-> cis-2-Methyl-5-isopropylhexa-2,5-dienoic acid + 2 H+ + NADH in the cytosol. cis-2-Methyl-5-isopropylhexa-2,5-dienal dehydrogenase, encoded by SAG0068_RS113590 or WP_000542448.1.
- H2O + NAD+ + trans-2-Methyl-5-isopropylhexa-2,5-dienal <-> 2 H+ + NADH + trans-2-Methyl-5-isopropylhexa-2,5-dienoic acid in the cytosol. trans-2-Methyl-5-isopropylhexa-2,5-dienal dehydrogenase, encoded by SAG0068_RS113590 or WP_000542448.1.

Primary amine metabolism
- H2O + N-Methyl-2-oxoglutaramate <-> 2-Oxoglutarate + methylammonium in the cytosol. N-Methyl-2-oxoglutaramate methylamidohydrolase, encoded by WP_000392202.1 or WP_000824602.1 or WP_000231326.1.

Nitrogen metabolism
- H+ + NADPH + Nitrate -> H2O + NADP+ + Nitrite in the cytosol. nitrate reductase NADPH (EC 1.7.1.3), encoded by SAG0068_RS118910.

Unassigned
- H+ + Oxaloacetate -> CO2 + Pyruvate in the cytosol. Oxaloacetate Decarboxylase (EC 1.1.1.38, 1.1.1.40, 4.1.1.-, 4.1.1.3), encoded by WP_000348826.1 or SAG0068_RS115410.
- ATP + D-glycerate -> 3-Phospho-D-glycerate + ADP + H+ in the cytosol. ATP:(R)-Glycerate 3-Phosphotransferase Ec:2.7.1.31, encoded by WP_000869908.1 or SAG0068_RS114490 or SAG0068_RS113690 or SAG0068_RS0111360.

Cyanoamino acid metabolism
- (Z)-Phenylacetaldehyde oxime <-> Benzyl cyanide + H2O in the cytosol. (Z)-phenylacetaldehyde-oxime hydro-lyase, encoded by SAG0068_RS111980 or WP_000625941.1.

Oxidative phosphorylation
- H2O + Diphosphate -> H+ + 2 phosphate in the cytosol. Inorganic Diphosphatase (EC 3.6.1.1), encoded by QOR44_RS06870 [WP_000036019.1] or SAG0068_RS116580.

Lipoate metabolism
- ATP + Lipoate <-> lipoyl-AMP(1-) + Diphosphate in the cytosol. RE1944 (EC 2.3.1.65), encoded by SAG0068_RS112795 or SAG0068_RS120085.

Selenoamino acid metabolism
- H2O + Se-Adenosylselenohomocysteine -> Adenosine + Selenohomocysteine in the cytosol. Se-Adenosylselenohomocysteine Hydrolase (EC 3.3.1.1), encoded by SAG0068_RS112100 or WP_000158740.1 or WP_000128173.1.
- ATP + H+ + selenate -> Adenylylselenate + Diphosphate in the cytosol. Selenate Adenylyltransferase (EC 2.7.7.4), encoded by neuA [WP_000802354.1].

ROS detoxification
- 2 H+ + 2 superoxide -> Hydrogen peroxide + O2 in the cytosol. Superoxide Dismutase (EC 1.15.1.1), encoded by SAG0068_RS114465.
- Hydrogen peroxide + Reduced thioredoxin -> 2 H2O + Oxidized thioredoxin in the cytosol. hydrogen peroxide reductase (thioredoxin) (EC 1.11.1.7), encoded by SAG0068_RS111850.

Taurine and hypotaurine metabolism
- H2O + Hypotaurine + NAD+ <-> H+ + NADH + Taurine in the cytosol. Hypotaurine:NAD+ Oxidoreductase, encoded by WP_000043877.1.
- L-arginine + Taurine <-> Ornithine + Taurocyamine in the cytosol. L-arginine:taurine amidinotransferase, encoded by fsa [WP_000873297.1] or SAG0068_RS113170 or SAG0068_RS111690 or SAG0068_RS117215.

Others
- ATP + Dephospho-CoA + H+ <-> Adenine + 2-(5-triphosphoribosyl)-3-dephospho-CoA in the cytosol. triphosphoribosyl-dephospho-CoA synthase, encoded by upp [WP_000514490.1] or SAG0068_RS120300 or QOR44_RS02145 [WP_000156042.1] or SAG0068_RS112445.
- H2O + Peptide-L-methionine + Oxidized thioredoxin <-> Peptide-L-methionine (R)-S-oxide + Reduced thioredoxin in the cytosol. Peptide-methionine thioredoxin-disulfide S-oxidoreductase, encoded by SAG0068_RS120510.

CoA catabolism
- N-[(R)-pantothenoyl]-L-cysteinate + ATP <-> N-((R)-4-Phosphopantothenoyl)-L-cysteine + ADP + H+ in the cytosol. ATP:Pantothenate 4-Phosphotransferase (EC 2.7.1.33), encoded by SAG0068_RS120595.